Peptide metabolism in Pantoea agglomerans IG1
Subsystem of AGORA 1.03 Pantoea agglomerans IG1, a genome-scale metabolic model of Pantoea agglomerans IG1. It holds 18 reactions and 7 genes.

- L-alanyl-L-aspartate + H2O <=> L-alanine + L-aspartate(1-) in the cytosol. Hydrolysis of L-alanyl-L-aspartate, encoded by (g.24285.CDS.1633 or g.24285.CDS.3703) or g.24285.CDS.3898 or g.24285.CDS.848 or g.24285.CDS.2407 or g.24285.CDS.614 or g.24285.CDS.2467 or g.24285.CDS.614.
- L-alanyl-L-glutamine + H2O <=> L-alanine + L-glutamine in the cytosol. Hydrolysis of L-alanyl-L-glutamine, encoded by (g.24285.CDS.3703 or g.24285.CDS.1633) or g.24285.CDS.3898 or g.24285.CDS.848 or g.24285.CDS.2407 or g.24285.CDS.614 or g.24285.CDS.2467 or g.24285.CDS.614.
- L-alanyl-L-glutamate + H2O <=> L-alanine + L-glutamate(1-) in the cytosol. Hydrolysis of L-alanyl-L-glutamate, encoded by (g.24285.CDS.3703 or g.24285.CDS.1633) or g.24285.CDS.3898 or g.24285.CDS.848 or g.24285.CDS.2407 or g.24285.CDS.614 or g.24285.CDS.2467 or g.24285.CDS.614.
- L-alanylglycine + H2O <=> L-alanine + Glycine in the cytosol. Hydrolysis of L-alanylglycine, encoded by (g.24285.CDS.3703 or g.24285.CDS.1633) or g.24285.CDS.3898 or g.24285.CDS.848 or g.24285.CDS.2407 or g.24285.CDS.614 or g.24285.CDS.2467 or g.24285.CDS.614.
- L-alanyl-L-histidine + H2O <=> L-alanine + L-histidine in the cytosol. Hydrolysis of L-alanyl-L-histidine, encoded by (g.24285.CDS.3703 or g.24285.CDS.1633) or g.24285.CDS.3898 or g.24285.CDS.848 or g.24285.CDS.2407 or g.24285.CDS.614 or g.24285.CDS.2467 or g.24285.CDS.614.
- L-alanyl-L-leucine + H2O <=> L-alanine + L-leucine in the cytosol. Hydrolysis of L-alanyl-L-leucine, encoded by (g.24285.CDS.1633 or g.24285.CDS.3703) or g.24285.CDS.3898 or g.24285.CDS.848 or g.24285.CDS.2407 or g.24285.CDS.614 or g.24285.CDS.2467 or g.24285.CDS.614.
- L-alanyl-L-threonine + H2O <=> L-alanine + L-threonine in the cytosol. Hydrolysis of L-alanyl-L-threonine, encoded by (g.24285.CDS.3703 or g.24285.CDS.1633) or g.24285.CDS.3898 or g.24285.CDS.848 or g.24285.CDS.2407 or g.24285.CDS.614 or g.24285.CDS.2467 or g.24285.CDS.614.
- H2O + L-methionyl-L-alanine <=> L-alanine + L-methionine in the cytosol. Hydrolysis of L-methionyl-L-alanine, encoded by (g.24285.CDS.1633 or g.24285.CDS.3703) or g.24285.CDS.3898 or g.24285.CDS.848 or g.24285.CDS.2407 or g.24285.CDS.614 or g.24285.CDS.2467 or g.24285.CDS.614.
- Glycyl-L-methionine + H2O <=> Glycine + L-methionine in the cytosol. Hydrolysis of Glycyl-L-methionine, encoded by (g.24285.CDS.1633 or g.24285.CDS.3703) or g.24285.CDS.3898 or g.24285.CDS.848 or g.24285.CDS.2407 or g.24285.CDS.614 or g.24285.CDS.2467 or g.24285.CDS.614.
- Glycyl-L-asparagine + H2O <=> L-asparagine + Glycine in the cytosol. Hydrolysis of Glycyl-L-asparagine, encoded by (g.24285.CDS.1633 or g.24285.CDS.3703) or g.24285.CDS.3898 or g.24285.CDS.848 or g.24285.CDS.2407 or g.24285.CDS.614 or g.24285.CDS.2467 or g.24285.CDS.614.
- Glycyl-L-aspartate + H2O <=> L-aspartate(1-) + Glycine in the cytosol. Hydrolysis of Glycyl-L-aspartate, encoded by (g.24285.CDS.1633 or g.24285.CDS.3703) or g.24285.CDS.3898 or g.24285.CDS.848 or g.24285.CDS.2407 or g.24285.CDS.614 or g.24285.CDS.2467 or g.24285.CDS.614.
- Glycyl-L-glutamine + H2O <=> L-glutamine + Glycine in the cytosol. Hydrolysis of Glycyl-L-glutamine, encoded by (g.24285.CDS.3703 or g.24285.CDS.1633) or g.24285.CDS.3898 or g.24285.CDS.848 or g.24285.CDS.2407 or g.24285.CDS.614 or g.24285.CDS.2467 or g.24285.CDS.614.
- Glycyl-L-glutamate + H2O <=> L-glutamate(1-) + Glycine in the cytosol. Hydrolysis of Glycyl-L-glutamate, encoded by (g.24285.CDS.3703 or g.24285.CDS.1633) or g.24285.CDS.3898 or g.24285.CDS.848 or g.24285.CDS.2407 or g.24285.CDS.614 or g.24285.CDS.2467 or g.24285.CDS.614.
- Glycylleucine + H2O <=> Glycine + L-leucine in the cytosol. Hydrolysis of Glycylleucine (EC 3.4.11.2), encoded by (g.24285.CDS.1633 or g.24285.CDS.3703) or g.24285.CDS.3898 or g.24285.CDS.848 or g.24285.CDS.2407 or g.24285.CDS.614 or g.24285.CDS.2467 or g.24285.CDS.614.
- Glycylphenylalanine + H2O <=> Glycine + L-phenylalanine in the cytosol. Hydrolysis of Glycylphenylalanine (EC 3.4.11.2, 3.4.13), encoded by (g.24285.CDS.3703 or g.24285.CDS.1633) or g.24285.CDS.3898 or g.24285.CDS.848 or g.24285.CDS.2407 or g.24285.CDS.614 or g.24285.CDS.2467 or g.24285.CDS.614.
- Glycylproline + H2O <=> Glycine + L-proline in the cytosol. Hydrolysis of Prolylglycine (EC 3.4.13.18), encoded by (g.24285.CDS.3703 or g.24285.CDS.1633) or g.24285.CDS.3898 or g.24285.CDS.848 or g.24285.CDS.2407 or g.24285.CDS.614 or g.24285.CDS.2467 or g.24285.CDS.614.
- Glycyl-L-tyrosine + H2O <=> Glycine + L-tyrosine in the cytosol. Hydrolysis of Glycyl-L-tyrosine, encoded by (g.24285.CDS.3703 or g.24285.CDS.1633) or g.24285.CDS.3898 or g.24285.CDS.848 or g.24285.CDS.2407 or g.24285.CDS.614 or g.24285.CDS.2467 or g.24285.CDS.614.
- Gly-Cys + H2O => L-cysteine + Glycine in the cytosol. Gly-Cys aminopeptidase, encoded by (g.24285.CDS.3703 or g.24285.CDS.1633) or g.24285.CDS.3898 or g.24285.CDS.848 or g.24285.CDS.2407 or g.24285.CDS.614 or g.24285.CDS.2467 or g.24285.CDS.614.

Genes: g.24285.CDS.1633, g.24285.CDS.3703, g.24285.CDS.3898, g.24285.CDS.848, g.24285.CDS.2407, g.24285.CDS.614, g.24285.CDS.2467